Glyoxylate and Dicarboxylate Metabolism in Homo sapiens
Subsystem of Result_H_sapiens_RECON1 (ankueken/SCC), a genome-scale metabolic model of Homo sapiens. It holds 12 reactions and 23 genes.

1. Glyoxylate oxidase
   H2O + NAD+ + Glyoxylate -> 2 H+ + NADH + Oxalate  (cytosol)
   Genes: LDHA or UEVLD or (LDHB and LDHA) or LDHD or LDHAL6B or LDHB or LDHAL6A or LDHC or LDHD or LDHC

2. Glycolate dehydrogenase (NADP), EC 1.1.1.79
   H+ + NADPH + Glyoxylate -> NADP+ + Glycolate  (cytosol)
   Genes: GRHPR

3. (S)-2-hydroxy-acid oxidase, EC 1.1.3.15
   O2 + Glycolate -> Hydrogen peroxide + Glyoxylate  (peroxisome)
   Genes: HAO2 or HAO1 or HAO2

4. Glyoxylate oxidase, peroxisomal, EC 1.2.3.5
   O2 + H2O + Glyoxylate -> H+ + Hydrogen peroxide + Oxalate  (peroxisome)
   Genes: HAO1 or HAO2 or HAO2

5. Hydroxypyruvate decarboxylase, EC 4.1.1.40
   H+ + Hydroxypyruvate -> CO2 + Glycolaldehyde  (cytosol)

6. D-Fructose 1-phosphate D-glyceraldehyde-3-phosphate-lyase, EC 4.1.2.19
   Dihydroxyacetone phosphate + Glycolaldehyde -> Xu1p D c  (cytosol)
   Genes: ALDOA or ALDOC or ALDOA or ALDOA or ALDOB

7. D-Fructose 1-phosphate D-glyceraldehyde-3-phosphate-lyase, EC 4.1.2.19
   Xu1p D c -> Dihydroxyacetone phosphate + Glycolaldehyde  (cytosol)
   Genes: ALDOA or ALDOC or ALDOA or ALDOA or ALDOB

8. Glycolaldehyde dehydrogenase, EC 1.2.1.21
   H2O + NAD+ + Glycolaldehyde -> 2 H+ + NADH + Glycolate  (cytosol)
   Genes: ALDH3A1 or ALDH9A1 or ALDH1A2 or ALDH3A2 or ALDH3B2 or ALDH1A2 or ALDH3B1 or ALDH1A1 or ALDH1A2 or ALDH7A1 or ALDH1A3

9. Hydroxypyruvate reductase (NADH)
   H+ + NADH + Hydroxypyruvate -> NAD+ + Glyc S c  (cytosol)
   Genes: LDHC or LDHD or LDHB or LDHAL6A or (LDHB and LDHA) or LDHAL6B or LDHA or LDHD or LDHC

10. Hydroxypyruvate reductase (NADPH), EC 1.1.1, 1.1.1.79, 1.1.1.81
   H+ + NADPH + Hydroxypyruvate -> NADP+ + (R)-Glycerate  (cytosol)
   Genes: GRHPR

11. Glycerate kinase, EC 2.7.1.165, 2.7.1.31
   ATP + (R)-Glycerate -> H+ + ADP + D-Glycerate 2-phosphate  (cytosol)

12. Ketohexokinase (D-xylulose)
   ATP + D-Xylulose -> H+ + ADP + Xu1p D c  (cytosol)
   Genes: KHK or KHK

Genes: ALDOA, ALDOC, ALDOB, ALDH3A1, ALDH9A1, ALDH1A2, ALDH3A2, ALDH3B2, ALDH3B1, ALDH1A1, ALDH7A1, ALDH1A3, LDHA, UEVLD, LDHB, LDHD, LDHAL6B, LDHAL6A, LDHC, HAO1, HAO2, GRHPR, KHK